AGORA2 Streptococcus agalactiae BSU96: Transport, extracellular (part 1 of 3)
Organism: Streptococcus agalactiae BSU96
464 reactions and 134 genes.

1. Transport of D-Glucuronate (in),1-hydroxy S-ibuprofen-glucuronide
   1-hydroxy S-ibuprofen-glucuronide [extracellular space] => 1-hydroxy S-ibuprofen-glucuronide [cytosol]
   Genes: 1154830.3.1243_58.peg or 1154830.3.1244_58.peg

2. beta-glucuronidase reaction product export,1-hydroxy S-ibuprofen
   1-hydroxy S-ibuprofen [cytosol] => 1-hydroxy S-ibuprofen [extracellular space]

3. transport of D-Glucuronate 1-OH-midazolam-glucuronide
   1-OH-midazolam-glucuronide [extracellular space] => 1-OH-midazolam-glucuronide [cytosol]
   Genes: 1154830.3.1243_58.peg or 1154830.3.1244_58.peg

4. beta-glucuronidase reaction product export 1-OH-midazolam
   1-OH-midazolam [cytosol] => 1-OH-midazolam [extracellular space]

5. transport of D-Glucuronate 2-hydroxy-atorvastatin-acyl-glucuronide
   2-hydroxy-atorvastatin-acyl-glucuronide [extracellular space] => 2-hydroxy-atorvastatin-acyl-glucuronide [cytosol]
   Genes: 1154830.3.1243_58.peg or 1154830.3.1244_58.peg

6. beta-glucuronidase reaction product export 2-hydroxy-atorvastatin-acid / ortho-hydroxy-atorvastatin acid
   2-hydroxy-atorvastatin-acid / ortho-hydroxy-atorvastatin acid [cytosol] => 2-hydroxy-atorvastatin-acid / ortho-hydroxy-atorvastatin acid [extracellular space]

7. transport of D-Glucuronate 2-hydroxy-atorvastatin-lactone-glucuronide
   2-hydroxy-atorvastatin-lactone-glucuronide [extracellular space] => 2-hydroxy-atorvastatin-lactone-glucuronide [cytosol]
   Genes: 1154830.3.1243_58.peg or 1154830.3.1244_58.peg

8. beta-glucuronidase reaction product export 2-hydroxy-atorvastatin-lactone / ortho-hydroxy-atorvastatin lactone
   2-hydroxy-atorvastatin-lactone / ortho-hydroxy-atorvastatin lactone [cytosol] => 2-hydroxy-atorvastatin-lactone / ortho-hydroxy-atorvastatin lactone [extracellular space]

9. Transport of D-Glucuronate (in),2-hydroxy S-ibuprofen-glucuronide
   2-hydroxy S-ibuprofen-glucuronide [extracellular space] => 2-hydroxy S-ibuprofen-glucuronide [cytosol]
   Genes: 1154830.3.1243_58.peg or 1154830.3.1244_58.peg

10. beta-glucuronidase reaction product export,2-hydroxy-S-ibuprofen
   2-hydroxy-S-ibuprofen [cytosol] => 2-hydroxy-S-ibuprofen [extracellular space]

11. transport of D-Glucuronate 2-Hydroxy Carbamazepine Glucuronide
   2-Hydroxy Carbamazepine Glucuronide [extracellular space] => 2-Hydroxy Carbamazepine Glucuronide [cytosol]
   Genes: 1154830.3.1243_58.peg or 1154830.3.1244_58.peg

12. beta-glucuronidase reaction product export 2-Hydroxycarbamazepine
   2-Hydroxycarbamazepine [cytosol] => 2-Hydroxycarbamazepine [extracellular space]

13. transport of D-Glucuronate 2-Hydroxymetronidazole Glucuronide
   2-Hydroxymetronidazole Glucuronide [extracellular space] => 2-Hydroxymetronidazole Glucuronide [cytosol]
   Genes: 1154830.3.1243_58.peg or 1154830.3.1244_58.peg

14. beta-glucuronidase reaction product export 2-Hydroxymetronidazole
   2-Hydroxymetronidazole [cytosol] => 2-Hydroxymetronidazole [extracellular space]

15. Transport of D-Glucuronate (in),3-hydroxy S-ibuprofen-glucuronide
   3-hydroxy S-ibuprofen-glucuronide [extracellular space] => 3-hydroxy S-ibuprofen-glucuronide [cytosol]
   Genes: 1154830.3.1243_58.peg or 1154830.3.1244_58.peg

16. beta-glucuronidase reaction product export,3-hydroxy S-ibuprofen
   3-hydroxy S-ibuprofen [cytosol] => 3-hydroxy S-ibuprofen [extracellular space]

17. beta-glucuronidase reaction product export 3-methoxy-acetaminophen
   3-methoxy-acetaminophen [cytosol] => 3-methoxy-acetaminophen [extracellular space]

18. transport of D-Glucuronate 3-Hydroxy Carbamazepine Glucuronide
   3-Hydroxy Carbamazepine Glucuronide [extracellular space] => 3-Hydroxy Carbamazepine Glucuronide [cytosol]
   Genes: 1154830.3.1243_58.peg or 1154830.3.1244_58.peg

19. beta-glucuronidase reaction product export 3-Hydroxycarbamazepine
   3-Hydroxycarbamazepine [cytosol] => 3-Hydroxycarbamazepine [extracellular space]

20. transport of D-Glucuronate 3-Hydroxydesloratadine Glucuronide
   3-Hydroxydesloratadine Glucuronide [extracellular space] => 3-Hydroxydesloratadine Glucuronide [cytosol]
   Genes: 1154830.3.1243_58.peg or 1154830.3.1244_58.peg

21. beta-glucuronidase reaction product export 3-Hydroxydesloratadine
   3-Hydroxydesloratadine [cytosol] => 3-Hydroxydesloratadine [extracellular space]

22. transport of D-Glucuronate 3-Hydroxy N-Desethylamiodarone Glucuronide (3-Hydroxy_MDEA_Glc) (M15)
   3-Hydroxy N-Desethylamiodarone Glucuronide (3-Hydroxy_MDEA_Glc) (M15) [extracellular space] => 3-Hydroxy N-Desethylamiodarone Glucuronide (3-Hydroxy_MDEA_Glc) (M15) [cytosol]
   Genes: 1154830.3.1243_58.peg or 1154830.3.1244_58.peg

23. beta-glucuronidase reaction product export 3-Hydroxy N-Desethylamiodarone (3-Hydroxy_MDEA) (M8)
   3-Hydroxy N-Desethylamiodarone (3-Hydroxy_MDEA) (M8) [cytosol] => 3-Hydroxy N-Desethylamiodarone (3-Hydroxy_MDEA) (M8) [extracellular space]

24. transport of D-Glucuronate 3-Hydroxymorphinan O-Glucuronide
   3-Hydroxymorphinan O-Glucuronide [extracellular space] => 3-Hydroxymorphinan O-Glucuronide [cytosol]
   Genes: 1154830.3.1243_58.peg or 1154830.3.1244_58.peg

25. beta-glucuronidase reaction product export 3-Hydroxymorphinan
   3-Hydroxymorphinan [cytosol] => 3-Hydroxymorphinan [extracellular space]

26. transport of D-Glucuronate 4-Dehydroxytempol 1-O-Glucuronide
   4-Dehydroxytempol 1-O-Glucuronide [extracellular space] => 4-Dehydroxytempol 1-O-Glucuronide [cytosol]
   Genes: 1154830.3.1243_58.peg or 1154830.3.1244_58.peg

27. beta-glucuronidase reaction product export 4-Dehydroxytempol
   4-Dehydroxytempol [cytosol] => 4-Dehydroxytempol [extracellular space]

28. transport of D-Glucuronate 4-OH-midazolam-glucuronide
   4-OH-midazolam-glucuronide [extracellular space] => 4-OH-midazolam-glucuronide [cytosol]
   Genes: 1154830.3.1243_58.peg or 1154830.3.1244_58.peg

29. beta-glucuronidase reaction product export 4-OH-midazolam
   4-OH-midazolam [cytosol] => 4-OH-midazolam [extracellular space]

30. transport of D-Glucuronate 4-Hydroxydiclofenac Glucuronide
   4-Hydroxydiclofenac Glucuronide [extracellular space] => 4-Hydroxydiclofenac Glucuronide [cytosol]
   Genes: 1154830.3.1243_58.peg or 1154830.3.1244_58.peg

31. beta-glucuronidase reaction product export 4-Hydroxydiclofenac
   4-Hydroxydiclofenac [cytosol] => 4-Hydroxydiclofenac [extracellular space]

32. transport of D-Glucuronate 4-Hydroxybenzyl Ketoprofen Glucuronide
   4-Hydroxybenzyl Ketoprofen Glucuronide [extracellular space] => 4-Hydroxybenzyl Ketoprofen Glucuronide [cytosol]
   Genes: 1154830.3.1243_58.peg or 1154830.3.1244_58.peg

33. beta-glucuronidase reaction product export 4-Hydroxybenzyl Ketoprofen
   4-Hydroxybenzyl Ketoprofen [cytosol] => 4-Hydroxybenzyl Ketoprofen [extracellular space]

34. transport of D-Glucuronate 4-Hydroxy Levamisole Glucuronide
   4-Hydroxy Levamisole Glucuronide [extracellular space] => 4-Hydroxy Levamisole Glucuronide [cytosol]
   Genes: 1154830.3.1243_58.peg or 1154830.3.1244_58.peg

35. beta-glucuronidase reaction product export 4-Hydroxy Levamisole (M1)
   4-Hydroxy Levamisole (M1) [cytosol] => 4-Hydroxy Levamisole (M1) [extracellular space]

36. transport of D-Glucuronate 4-Hydroxymethamphetamine Glucuronide
   4-Hydroxymethamphetamine Glucuronide [extracellular space] => 4-Hydroxymethamphetamine Glucuronide [cytosol]
   Genes: 1154830.3.1243_58.peg or 1154830.3.1244_58.peg

37. beta-glucuronidase reaction product export 4-Hydroxymethamphetamine
   4-Hydroxymethamphetamine [cytosol] => 4-Hydroxymethamphetamine [extracellular space]

38. transport of D-Glucuronate 4-Hydroxypropranolol Glucuronide
   4-Hydroxypropranolol Glucuronide [extracellular space] => 4-Hydroxypropranolol Glucuronide [cytosol]
   Genes: 1154830.3.1243_58.peg or 1154830.3.1244_58.peg

39. beta-glucuronidase reaction product export 4-Hydroxypropanolol
   4-Hydroxypropanolol [cytosol] => 4-Hydroxypropanolol [extracellular space]

40. transport of D-Glucuronate 4-Hydroxy Triazolam Glucuronide
   4-Hydroxy Triazolam Glucuronide [extracellular space] => 4-Hydroxy Triazolam Glucuronide [cytosol]
   Genes: 1154830.3.1243_58.peg or 1154830.3.1244_58.peg

41. beta-glucuronidase reaction product export 4-Hydroxytriazolam
   4-Hydroxytriazolam [cytosol] => 4-Hydroxytriazolam [extracellular space]

42. transport of D-Glucuronate 4-Hydroxyvoriconazole Glucuronide
   4-Hydroxyvoriconazole Glucuronide [extracellular space] => 4-Hydroxyvoriconazole Glucuronide [cytosol]
   Genes: 1154830.3.1243_58.peg or 1154830.3.1244_58.peg

43. beta-glucuronidase reaction product export 4-Hydroxyvoriconazole
   4-Hydroxyvoriconazole [cytosol] => 4-Hydroxyvoriconazole [extracellular space]

44. transport of D-Glucuronate 5-hydroxy-fluvastatin-glucuronide
   5-hydroxy-fluvastatin-glucuronide [extracellular space] => 5-hydroxy-fluvastatin-glucuronide [cytosol]
   Genes: 1154830.3.1243_58.peg or 1154830.3.1244_58.peg

45. beta-glucuronidase reaction product export 5-hydroxy-fluvastatin
   5-hydroxy-fluvastatin [cytosol] => 5-hydroxy-fluvastatin [extracellular space]

46. transport of D-Glucuronate 5-Hydroxy-Sulfapyridine-O-Glucuronide
   5-Hydroxy-Sulfapyridine-O-Glucuronide [extracellular space] => 5-Hydroxy-Sulfapyridine-O-Glucuronide [cytosol]
   Genes: 1154830.3.1243_58.peg or 1154830.3.1244_58.peg

47. beta-glucuronidase reaction product export 5-Hydroxy-Sulfapyridine
   5-Hydroxy-Sulfapyridine [cytosol] => 5-Hydroxy-Sulfapyridine [extracellular space]

48. transport of D-Glucuronate 6-beta-OH-gliclazide-glucuronide
   6-beta-OH-gliclazide-glucuronide [extracellular space] => 6-beta-OH-gliclazide-glucuronide [cytosol]
   Genes: 1154830.3.1243_58.peg or 1154830.3.1244_58.peg

49. beta-glucuronidase reaction product export 6-beta-OH-gliclazide
   6-beta-OH-gliclazide [cytosol] => 6-beta-OH-gliclazide [extracellular space]

50. transport of D-Glucuronate 6-hydroxy-fluvastatin-glucuronide
   6-hydroxy-fluvastatin-glucuronide [extracellular space] => 6-hydroxy-fluvastatin-glucuronide [cytosol]
   Genes: 1154830.3.1243_58.peg or 1154830.3.1244_58.peg

51. beta-glucuronidase reaction product export 6-hydroxy-fluvastatin
   6-hydroxy-fluvastatin [cytosol] => 6-hydroxy-fluvastatin [extracellular space]

52. Transport of D-Glucuronate (in),7-beta-OH-gliclazide-glucuronide
   7-beta-OH-gliclazide-glucuronide [extracellular space] => 7-beta-OH-gliclazide-glucuronide [cytosol]
   Genes: 1154830.3.1243_58.peg or 1154830.3.1244_58.peg

53. beta-glucuronidase reaction product export,7-beta-OH-gliclazide
   7-beta-OH-gliclazide [cytosol] => 7-beta-OH-gliclazide [extracellular space]

54. transport of D-Glucuronate 7-hydroxy-Efavirenz Glucuronide
   7-hydroxy-Efavirenz Glucuronide [extracellular space] => 7-hydroxy-Efavirenz Glucuronide [cytosol]
   Genes: 1154830.3.1243_58.peg or 1154830.3.1244_58.peg

55. beta-glucuronidase reaction product export 7-hydroxy-Efavirenz
   7-hydroxy-Efavirenz [cytosol] => 7-hydroxy-Efavirenz [extracellular space]

56. transport of D-Glucuronate 8 14-Dihydroxyefavirenz Glucuronide
   8,14-Dihydroxyefavirenz Glucuronide [extracellular space] => 8,14-Dihydroxyefavirenz Glucuronide [cytosol]
   Genes: 1154830.3.1243_58.peg or 1154830.3.1244_58.peg

57. beta-glucuronidase reaction product export 8 14-Dihydroxyefavirenz
   8,14-Dihydroxyefavirenz [cytosol] => 8,14-Dihydroxyefavirenz [extracellular space]

58. transport of D-Glucuronate 8-hydroxy-Efavirenz Glucuronide
   8-hydroxy-Efavirenz Glucuronide [extracellular space] => 8-hydroxy-Efavirenz Glucuronide [cytosol]
   Genes: 1154830.3.1243_58.peg or 1154830.3.1244_58.peg

59. beta-glucuronidase reaction product export 8-hydroxy-Efavirenz
   8-hydroxy-Efavirenz [cytosol] => 8-hydroxy-Efavirenz [extracellular space]

60. Acetaldehyde Reversible Transport
   Acetaldehyde [extracellular space] <=> Acetaldehyde [cytosol]
   MetaNetX MNXR95212

61. N-acetylglucosamine transport via proton symport irreversible
   N-acetyl-D-glucosamine [extracellular space] + H+ [extracellular space] => N-acetyl-D-glucosamine [cytosol] + H+ [cytosol]

62. N-Acetyl-D-glucosamine transport via PEP:Pyr PTS, EC 2.7.1.69
   N-acetyl-D-glucosamine [extracellular space] + Phosphoenolpyruvate [cytosol] => N-acetyl-D-glucosamine 6-phosphate(2-) [cytosol] + Pyruvate [cytosol]
   Genes: unknown genes and SAG0105_RS120085
   MetaNetX MNXR81468

63. transport of D-Glucuronate Acetaminophen glucuronide
   Acetaminophen glucuronide [extracellular space] => Acetaminophen glucuronide [cytosol]
   Genes: 1154830.3.1243_58.peg or 1154830.3.1244_58.peg

64. transport of D-Glucuronate Acetaminophen Glucuronide
   Acetaminophen Glucuronide [extracellular space] => Acetaminophen Glucuronide [cytosol]
   Genes: 1154830.3.1243_58.peg or 1154830.3.1244_58.peg

65. beta-glucuronidase reaction product export Acetaminophen
   acetaminophen/ paracetamol [cytosol] => acetaminophen/ paracetamol [extracellular space]

66. N-acetylneuraminic acid uptake via ABC transporter
   N-acetylneuraminate [extracellular space] + ATP [cytosol] + H2O [cytosol] => N-acetylneuraminate [cytosol] + ADP [cytosol] + H+ [cytosol] + phosphate [cytosol]

67. R acetoin diffusion
   (R)-Acetoin [extracellular space] <=> (R)-Acetoin [cytosol]

68. transport of D-Glucuronate Acetyl 4-Aminobenzoylglycine Glucuronide
   Acetyl 4-Aminobenzoylglycine Glucuronide [extracellular space] => Acetyl 4-Aminobenzoylglycine Glucuronide [cytosol]
   Genes: 1154830.3.1243_58.peg or 1154830.3.1244_58.peg

69. beta-glucuronidase reaction product export Acetyl 4-Aminobenzoylglycine
   Acetyl 4-Aminobenzoylglycine [cytosol] => Acetyl 4-Aminobenzoylglycine [extracellular space]

70. acetate transporter
   Acetate [extracellular space] <=> Acetate [cytosol]

71. Adenosylcobalamin transport via ABC system
   Adenosylcobalamin [extracellular space] + ATP [cytosol] + H2O [cytosol] => Adenosylcobalamin [cytosol] + ADP [cytosol] + H+ [cytosol] + phosphate [cytosol]
   Genes: 1154830.3.302_58.peg
   MetaNetX MNXR79875

72. L-alanyl-L-aspartate transport via ABC system
   L-alanyl-L-aspartate [extracellular space] + ATP [cytosol] + H2O [cytosol] => ADP [cytosol] + L-alanyl-L-aspartate [cytosol] + H+ [cytosol] + phosphate [cytosol]
   Genes: SAG0105_RS118095 or (SAG0105_RS116590 or SAG0105_RS118105) or (SAG0105_RS118100 or SAG0105_RS116595) or (SAG0105_RS112085 or SAG0105_RS118115)
   MetaNetX MNXR66728

73. L-alanyl-L-glutamine transport via ABC system
   L-alanyl-L-glutamine [extracellular space] + ATP [cytosol] + H2O [cytosol] => ADP [cytosol] + L-alanyl-L-glutamine [cytosol] + H+ [cytosol] + phosphate [cytosol]
   Genes: SAG0105_RS118095 or (SAG0105_RS116590 or SAG0105_RS118105) or (SAG0105_RS118100 or SAG0105_RS116595) or (SAG0105_RS118115 or SAG0105_RS112085)
   MetaNetX MNXR66733

74. L-alanyl-L-glutamate transport via ABC system
   L-alanyl-L-glutamate [extracellular space] + ATP [cytosol] + H2O [cytosol] => ADP [cytosol] + L-alanyl-L-glutamate [cytosol] + H+ [cytosol] + phosphate [cytosol]
   Genes: SAG0105_RS118095 or (SAG0105_RS116590 or SAG0105_RS118105) or (SAG0105_RS116595 or SAG0105_RS118100) or (SAG0105_RS112085 or SAG0105_RS118115)
   MetaNetX MNXR27782

75. L-alanylglycine transport via ABC system
   L-alanylglycine [extracellular space] + ATP [cytosol] + H2O [cytosol] => ADP [cytosol] + L-alanylglycine [cytosol] + H+ [cytosol] + phosphate [cytosol]
   Genes: SAG0105_RS118095 or (SAG0105_RS118105 or SAG0105_RS116590) or (SAG0105_RS116595 or SAG0105_RS118100) or (SAG0105_RS112085 or SAG0105_RS118115)
   MetaNetX MNXR66734

76. L-alanyl-L-histidine transport via ABC system
   L-alanyl-L-histidine [extracellular space] + ATP [cytosol] + H2O [cytosol] => ADP [cytosol] + L-alanyl-L-histidine [cytosol] + H+ [cytosol] + phosphate [cytosol]
   Genes: SAG0105_RS118095 or (SAG0105_RS118105 or SAG0105_RS116590) or (SAG0105_RS118100 or SAG0105_RS116595) or (SAG0105_RS118115 or SAG0105_RS112085)
   MetaNetX MNXR66735

77. L-alanyl-L-leucine transport via ABC system
   L-alanyl-L-leucine [extracellular space] + ATP [cytosol] + H2O [cytosol] => ADP [cytosol] + L-alanyl-L-leucine [cytosol] + H+ [cytosol] + phosphate [cytosol]
   Genes: SAG0105_RS118095 or (SAG0105_RS116590 or SAG0105_RS118105) or (SAG0105_RS118100 or SAG0105_RS116595) or (SAG0105_RS112085 or SAG0105_RS118115)
   MetaNetX MNXR66736

78. L-alanyl-L-threonine transport via ABC system
   L-alanyl-L-threonine [extracellular space] + ATP [cytosol] + H2O [cytosol] => ADP [cytosol] + L-alanyl-L-threonine [cytosol] + H+ [cytosol] + phosphate [cytosol]
   Genes: SAG0105_RS118095 or (SAG0105_RS118105 or SAG0105_RS116590) or (SAG0105_RS116595 or SAG0105_RS118100) or (SAG0105_RS118115 or SAG0105_RS112085)
   MetaNetX MNXR79909

79. L-Alanine Reversible Transport via Proton Symport
   L-alanine [extracellular space] + H+ [extracellular space] <=> L-alanine [cytosol] + H+ [cytosol]
   MetaNetX MNXR95704

80. transport of D-Glucuronate 4-Hydroxyalprazolam Glucuronide
   4-Hydroxyalprazolam Glucuronide [extracellular space] => 4-Hydroxyalprazolam Glucuronide [cytosol]
   Genes: 1154830.3.1243_58.peg or 1154830.3.1244_58.peg

81. beta-glucuronidase reaction product export 4-Hydroxyalprazolam
   4-Hydroxyalprazolam [cytosol] => 4-Hydroxyalprazolam [extracellular space]

82. transport of D-Glucuronate Alpha-Hydroxyalprazolam Glucuronide
   Alpha-Hydroxyalprazolam Glucuronide [extracellular space] => Alpha-Hydroxyalprazolam Glucuronide [cytosol]
   Genes: 1154830.3.1243_58.peg or 1154830.3.1244_58.peg

83. beta-glucuronidase reaction product export Alpha-Hydroxyalprazolam
   Alpha-Hydroxyalprazolam [cytosol] => Alpha-Hydroxyalprazolam [extracellular space]

84. transport of D-Glucuronate Desmethylalfentanil Glucuronide (AM14 Glucuronide)
   Desmethylalfentanil Glucuronide (AM14 Glucuronide) [extracellular space] => Desmethylalfentanil Glucuronide (AM14 Glucuronide) [cytosol]
   Genes: 1154830.3.1243_58.peg or 1154830.3.1244_58.peg

85. beta-glucuronidase reaction product export Desmethylalfentanil (AM14)
   Desmethylalfentanil (AM14) [cytosol] => Desmethylalfentanil (AM14) [extracellular space]

86. beta-glucuronidase reaction product export AM1c (cyclosporine)
   AM1c (cyclosporine) [cytosol] => AM1c (cyclosporine) [extracellular space]

87. transport of D-Glucuronate AM1c-glucuronide (cyclosporine)
   AM1c-glucuronide (cyclosporine) [extracellular space] => AM1c-glucuronide (cyclosporine) [cytosol]
   Genes: 1154830.3.1243_58.peg or 1154830.3.1244_58.peg

88. transport of D-Glucuronate N-(4-Hydroxyphenyl)Propanamide Glucuronide (AM5 Glucuronide)
   N-(4-Hydroxyphenyl)Propanamide Glucuronide (AM5 Glucuronide) [extracellular space] => N-(4-Hydroxyphenyl)Propanamide Glucuronide (AM5 Glucuronide) [cytosol]
   Genes: 1154830.3.1243_58.peg or 1154830.3.1244_58.peg

89. beta-glucuronidase reaction product export N-(4-Hydroxyphenyl)Propanamide (AM5)
   N-(4-Hydroxyphenyl)Propanamide (AM5) [cytosol] => N-(4-Hydroxyphenyl)Propanamide (AM5) [extracellular space]

90. transport of D-Glucuronate Desmethylnoralfentanil Glucuronide (AM6 Glucuronide)
   Desmethylnoralfentanil Glucuronide (AM6 Glucuronide) [extracellular space] => Desmethylnoralfentanil Glucuronide (AM6 Glucuronide) [cytosol]
   Genes: 1154830.3.1243_58.peg or 1154830.3.1244_58.peg

91. beta-glucuronidase reaction product export Desmethylnoralfentanil (AM6)
   Desmethylnoralfentanil (AM6) [cytosol] => Desmethylnoralfentanil (AM6) [extracellular space]

92. transport of D-Glucuronate Carboxylamiodarone Glucuronide (M19)
   Carboxylamiodarone Glucuronide (M19) [extracellular space] => Carboxylamiodarone Glucuronide (M19) [cytosol]
   Genes: 1154830.3.1243_58.peg or 1154830.3.1244_58.peg

93. beta-glucuronidase reaction product export Carboxylamiodarone (M12)
   Carboxylamiodarone (M12) [cytosol] => Carboxylamiodarone (M12) [extracellular space]

94. transport of D-Glucuronate Amiodarone Glucuronide (M16)
   Amiodarone Glucuronide (M16) [extracellular space] => Amiodarone Glucuronide (M16) [cytosol]
   Genes: 1154830.3.1243_58.peg or 1154830.3.1244_58.peg

95. beta-glucuronidase reaction product export Amiodarone
   Amiodarone [cytosol] => Amiodarone [extracellular space]

96. transport of D-Glucuronate Amantadine M6 Glucuronide
   Amantadine M6 Glucuronide [extracellular space] => Amantadine M6 Glucuronide [cytosol]
   Genes: 1154830.3.1243_58.peg or 1154830.3.1244_58.peg

97. beta-glucuronidase reaction product export Oxidation Product Of M3 M6
   Oxidation Product Of M3 M6 [cytosol] => Oxidation Product Of M3 M6 [extracellular space]

98. transport of D-Glucuronate 4-Aminobenzoylglycine Glucuronide
   4-Aminobenzoylglycine Glucuronide [extracellular space] => 4-Aminobenzoylglycine Glucuronide [cytosol]
   Genes: 1154830.3.1243_58.peg or 1154830.3.1244_58.peg

99. beta-glucuronidase reaction product export 4-Aminobenzoylglycine
   4-Aminobenzoylglycine [cytosol] => 4-Aminobenzoylglycine [extracellular space]

100. arbutin transport via PEP:Pyr PTS
   Arbutin [extracellular space] + Phosphoenolpyruvate [cytosol] => Arbutin 6-phosphate [cytosol] + Pyruvate [cytosol]
   Genes: SAG0105_RS119930 and SAG0105_RS119930 and SAG0105_RS120085 and SAG0105_RS119930 and unknown gene
   MetaNetX MNXR27756

101. L-arabinose transport via ABC system, EC 3.6.3.17
   L-arabinose [extracellular space] + ATP [cytosol] + H2O [cytosol] => ADP [cytosol] + L-arabinose [cytosol] + H+ [cytosol] + phosphate [cytosol]
   Genes: SAG0105_RS118880
   MetaNetX MNXR774

102. L-arginine transport via ABC system, EC 3.6.3.21
   L-arginine [extracellular space] + ATP [cytosol] + H2O [cytosol] => ADP [cytosol] + L-arginine [cytosol] + H+ [cytosol] + phosphate [cytosol]
   Genes: 1154830.3.634_30.peg
   MetaNetX MNXR785

103. Y+Lat2 Utilized Transport
   L-arginine [extracellular space] + Ornithine [cytosol] <=> L-arginine [cytosol] + Ornithine [extracellular space]
   Genes: 1154830.3.357.peg or 1154830.3.401.peg
   MetaNetX MNXR30738

104. L arginine transport in via proton symport
   L-arginine [extracellular space] + H+ [extracellular space] => L-arginine [cytosol] + H+ [cytosol]
   MetaNetX MNXR786

105. arsenobetaine transport in via ABC system
   Arsenobetaine [extracellular space] + ATP [cytosol] + H2O [cytosol] => ADP [cytosol] + Arsenobetaine [cytosol] + H+ [cytosol] + phosphate [cytosol]
   Genes: SAG0105_RS118290 and SAG0105_RS118295 and SAG0105_RS118290
   MetaNetX MNXR79898

106. L-asparagine reversible transport via proton symport
   L-asparagine [extracellular space] + H+ [extracellular space] <=> L-asparagine [cytosol] + H+ [cytosol]
   MetaNetX MNXR849

107. L-aspartate reversible transport via proton symport
   L-aspartate [extracellular space] + H+ [extracellular space] <=> L-aspartate [cytosol] + H+ [cytosol]
   MetaNetX MNXR873

108. beta-glucuronidase reaction product export atorvastatin-acid
   atorvastatin-acid [cytosol] => atorvastatin-acid [extracellular space]

109. transport of D-Glucuronate atorvastatin-acyl-glucuronide / G2
   atorvastatin-acyl-glucuronide / G2 [extracellular space] => atorvastatin-acyl-glucuronide / G2 [cytosol]
   Genes: 1154830.3.1243_58.peg or 1154830.3.1244_58.peg

110. transport of D-Glucuronate atorvastatin-ether-glucuronide -G1
   atorvastatin-ether-glucuronide -G1 [extracellular space] => atorvastatin-ether-glucuronide -G1 [cytosol]
   Genes: 1154830.3.1243_58.peg or 1154830.3.1244_58.peg

111. transport of D-Glucuronate atorvastatin-lactone-ether-glucuronide / G3
   atorvastatin-lactone-ether-glucuronide / G3 [extracellular space] => atorvastatin-lactone-ether-glucuronide / G3 [cytosol]
   Genes: 1154830.3.1243_58.peg or 1154830.3.1244_58.peg

112. beta-glucuronidase reaction product export atorvastatin-lactone
   atorvastatin-lactone [cytosol] => atorvastatin-lactone [extracellular space]

113. transport of D-Glucuronate Bis-(P-Hydroxy-Phenyl)-Pyridyl-2-Methane Glucuronide
   Bis-(P-Hydroxy-Phenyl)-Pyridyl-2-Methane Glucuronide [extracellular space] => Bis-(P-Hydroxy-Phenyl)-Pyridyl-2-Methane Glucuronide [cytosol]
   Genes: 1154830.3.1243_58.peg or 1154830.3.1244_58.peg

114. beta-glucuronidase reaction product export (Bis-(P-Hydroxyphenyl)-Pyridyl-2-Methane
   (Bis-(P-Hydroxyphenyl)-Pyridyl-2-Methane [cytosol] => (Bis-(P-Hydroxyphenyl)-Pyridyl-2-Methane [extracellular space]

115. beta-glucuronidase reaction product export BILR 355
   BILR 355 [cytosol] => BILR 355 [extracellular space]

116. transport of D-Glucuronate BILR M10
   BILR M10 [extracellular space] => BILR M10 [cytosol]
   Genes: 1154830.3.1243_58.peg or 1154830.3.1244_58.peg

117. transport of D-Glucuronate BILR M12
   BILR M12 [extracellular space] => BILR M12 [cytosol]
   Genes: 1154830.3.1243_58.peg or 1154830.3.1244_58.peg

118. beta-glucuronidase reaction product export BILR M14
   BILR M14 [cytosol] => BILR M14 [extracellular space]

119. transport of D-Glucuronate BILR M15
   BILR M15 [extracellular space] => BILR M15 [cytosol]
   Genes: 1154830.3.1243_58.peg or 1154830.3.1244_58.peg

120. transport of D-Glucuronate BILR M16
   BILR M16 [extracellular space] => BILR M16 [cytosol]
   Genes: 1154830.3.1243_58.peg or 1154830.3.1244_58.peg

121. beta-glucuronidase reaction product export BILR M7
   BILR M7 [cytosol] => BILR M7 [extracellular space]

122. transport of D-Glucuronate Bosentan Glucuronide
   Bosentan Glucuronide [extracellular space] => Bosentan Glucuronide [cytosol]
   Genes: 1154830.3.1243_58.peg or 1154830.3.1244_58.peg

123. beta-glucuronidase reaction product export Bosentan
   Bosentan [cytosol] => Bosentan [extracellular space]

124. Biotin transport via ABC system
   ATP [cytosol] + Biotin [extracellular space] + H2O [cytosol] => ADP [cytosol] + Biotin [cytosol] + H+ [cytosol] + phosphate [cytosol]
   Genes: 1154830.3.1139_16.peg or 1154830.3.912_16.peg
   MetaNetX MNXR27598

125. transport of D-Glucuronate Benzoic acid glucuronide
   Benzoic Acid Glucuronide [extracellular space] => Benzoic Acid Glucuronide [cytosol]
   Genes: 1154830.3.1243_58.peg or 1154830.3.1244_58.peg

126. beta-glucuronidase reaction product export Benzoate
   benzoate [cytosol] => benzoate [extracellular space]

127. Transport of D-Glucuronate (in),S-carboxy ibuprofen glucuronide
   S-carboxy ibuprofen glucuronide [extracellular space] => S-carboxy ibuprofen glucuronide [cytosol]
   Genes: 1154830.3.1243_58.peg or 1154830.3.1244_58.peg

128. beta-glucuronidase reaction product export,S-carboxy ibuprofen
   S-carboxy ibuprofen [cytosol] => S-carboxy ibuprofen [extracellular space]

129. Calcium transport via proton antiport, irreversible
   calcium(2+) [extracellular space] + H+ [cytosol] => calcium(2+) [cytosol] + H+ [extracellular space]
   MetaNetX MNXR1036

130. transport of D-Glucuronate Carbamazepine Glucuronide
   Carbamazepine Glucuronide [extracellular space] => Carbamazepine Glucuronide [cytosol]
   Genes: 1154830.3.1243_58.peg or 1154830.3.1244_58.peg

131. beta-glucuronidase reaction product export Carbamazepine
   Carbamazepine [cytosol] => Carbamazepine [extracellular space]

132. transport of D-Glucuronate CD6168 Glucuronide
   CD6168 Glucuronide [extracellular space] => CD6168 Glucuronide [cytosol]
   Genes: 1154830.3.1243_58.peg or 1154830.3.1244_58.peg

133. beta-glucuronidase reaction product export CD6168
   CD6168 [cytosol] => CD6168 [extracellular space]

134. cellobiose transport via PEPPyr PTS
   cellobiose [extracellular space] + Phosphoenolpyruvate [cytosol] => 6-Phospho-beta-D-glucosyl-(1,4)-D-glucose [cytosol] + Pyruvate [cytosol]
   Genes: (SAG0105_RS116200 and SAG0105_RS116190) or SAG0105_RS116195
   MetaNetX MNXR66727

135. L-cysteinylglycine transport via ABC system
   ATP [cytosol] + L-cysteinylglycine [extracellular space] + H2O [cytosol] => ADP [cytosol] + L-cysteinylglycine [cytosol] + H+ [cytosol] + phosphate [cytosol]
   Genes: SAG0105_RS118095 or (SAG0105_RS116590 or SAG0105_RS118105) or (SAG0105_RS116595 or SAG0105_RS118100) or (SAG0105_RS112085 or SAG0105_RS118115)
   MetaNetX MNXR1130

136. transport of D-Glucuronate Chloramphenicol 3-Glucuronide
   Chloramphenicol 3-Glucuronide [extracellular space] => Chloramphenicol 3-Glucuronide [cytosol]
   Genes: 1154830.3.1243_58.peg or 1154830.3.1244_58.peg

137. beta-glucuronidase reaction product export Chloramphenicol
   Chloramphenicol [cytosol] => Chloramphenicol [extracellular space]

138. choline transport via ABC system
   ATP [cytosol] + Choline [extracellular space] + H2O [cytosol] => ADP [cytosol] + Choline [cytosol] + H+ [cytosol] + phosphate [cytosol]
   Genes: SAG0105_RS117755 and SAG0105_RS117770 and SAG0105_RS117765 and SAG0105_RS117760
   MetaNetX MNXR1145

139. Choline ABC transport
   ATP [cytosol] + Choline sulfate [extracellular space] + H2O [cytosol] => ADP [cytosol] + Choline sulfate [cytosol] + H+ [cytosol] + phosphate [cytosol]
   Genes: SAG0105_RS117770 and SAG0105_RS117755 and SAG0105_RS117765 and SAG0105_RS117760
   MetaNetX MNXR1157

140. transport of D-Glucuronate Carboxycelecoxib Glucuronide
   Carboxycelecoxib Glucuronide [extracellular space] => Carboxycelecoxib Glucuronide [cytosol]
   Genes: 1154830.3.1243_58.peg or 1154830.3.1244_58.peg

141. beta-glucuronidase reaction product export Carboxycelecoxib
   Carboxycelecoxib [cytosol] => Carboxycelecoxib [extracellular space]

142. transport of D-Glucuronate Celecoxib Glucuronide
   Celecoxib Glucuronide [extracellular space] => Celecoxib Glucuronide [cytosol]
   Genes: 1154830.3.1243_58.peg or 1154830.3.1244_58.peg

143. beta-glucuronidase reaction product export Celecoxib
   Celecoxib [cytosol] => Celecoxib [extracellular space]

144. beta-glucuronidase reaction product export Clopidogrel Carboxylic Acid
   Clopidogrel Carboxylic Acid [cytosol] => Clopidogrel Carboxylic Acid [extracellular space]

145. transport of D-Glucuronate Clopidogrel Acyl-Beta-D-Glucuronide
   Clopidogrel Acyl-Beta-D-Glucuronide [extracellular space] => Clopidogrel Acyl-Beta-D-Glucuronide [cytosol]
   Genes: 1154830.3.1243_58.peg or 1154830.3.1244_58.peg

146. CO2 Transporter via Diffusion
   CO2 [extracellular space] <=> CO2 [cytosol]
   MetaNetX MNXR96810

147. cobalt transport in/out via permease (no H+)
   Co2+ [cytosol] <=> Co2+ [extracellular space]
   Genes: SAG0105_RS0110785 or SAG0105_RS116840 or SAG0105_RS114325
   MetaNetX MNXR82021

148. L-carnitine transport via ABC system
   ATP [cytosol] + L-Carnitine [extracellular space] + H2O [cytosol] => ADP [cytosol] + L-Carnitine [cytosol] + H+ [cytosol] + phosphate [cytosol]
   Genes: SAG0105_RS117765 and SAG0105_RS117760 and SAG0105_RS117755 and SAG0105_RS117770
   MetaNetX MNXR93923

149. beta-glucuronidase reaction product export cerivastatin-M1
   cerivastatin-M1 [cytosol] => cerivastatin-M1 [extracellular space]

150. beta-glucuronidase reaction product export cerivastatin-M23
   cerivastatin-M23 [cytosol] => cerivastatin-M23 [extracellular space]

151. Crotono-betaine ABC transport
   ATP [cytosol] + crotonobetaine [extracellular space] + H2O [cytosol] => ADP [cytosol] + crotonobetaine [cytosol] + H+ [cytosol] + phosphate [cytosol]
   Genes: SAG0105_RS118290 and SAG0105_RS118295 and SAG0105_RS118290
   MetaNetX MNXR1315

152. transport of D-Glucuronate cerivastatin-M1-glucuronide
   cerivastatin-M1-glucuronide [extracellular space] => cerivastatin-M1-glucuronide [cytosol]
   Genes: 1154830.3.1243_58.peg or 1154830.3.1244_58.peg

153. transport of D-Glucuronate cerivastatin-M23-glucuronide
   cerivastatin-M23-glucuronide [extracellular space] => cerivastatin-M23-glucuronide [cytosol]
   Genes: 1154830.3.1243_58.peg or 1154830.3.1244_58.peg

154. L-cysteine transport via ABC system, EC 3.6.3.21
   ATP [cytosol] + L-cysteine [extracellular space] + H2O [cytosol] => ADP [cytosol] + L-cysteine [cytosol] + H+ [cytosol] + phosphate [cytosol]
   Genes: 1154830.3.1028_19.peg or 1154830.3.1029_20.peg or 1154830.3.1529_19.peg
   MetaNetX MNXR1366

155. transport of D-Glucuronate Deaminated Amiodarone Glucuronide (M14)
   Deaminated Amiodarone Glucuronide (M14) [extracellular space] => Deaminated Amiodarone Glucuronide (M14) [cytosol]
   Genes: 1154830.3.1243_58.peg or 1154830.3.1244_58.peg

156. beta-glucuronidase reaction product export Deaminated Amiodarone (M5)
   Deaminated Amiodarone (M5) [cytosol] => Deaminated Amiodarone (M5) [extracellular space]

157. diacetyl transport out via proton antiport
   Diacetyl [cytosol] + H+ [extracellular space] => Diacetyl [extracellular space] + H+ [cytosol]

158. M-diaminopimelic acid ABC transport
   meso-2,6-Diaminoheptanedioate [extracellular space] + ATP [cytosol] + H2O [cytosol] => meso-2,6-Diaminoheptanedioate [cytosol] + ADP [cytosol] + H+ [cytosol] + phosphate [cytosol]
   MetaNetX MNXR1433